Toluene degradation in Thioalkalivibrio nitratireducens (strain DSM 14787 / UNIQEM 213 / ALEN2)
Subsystem of Path2Models BMID000000142488, a genome-scale metabolic model of Thioalkalivibrio nitratireducens (strain DSM 14787 / UNIQEM 213 / ALEN2). It holds 4 reactions and 3 genes.
The model assigns no subsystems; reactions are grouped by the KEGG pathway of their KEGG reaction, so a group may be only a fragment of its pathway. Arrows are two-way because the pipeline did not curate directions.

1. dienelactone hydrolase (MNXR58015_i), EC 3.1.1.45
   H2O + 3-Chloro-2-methyldienelactone <-> H(+) + 3-chloro-2-methyl-maleylacetate  (intracellular)
   Genes: TVNIR_0245

2. dienelactone hydrolase (MNXR10797_i), EC 3.1.1.-, 3.1.1.45
   H2O + 2-chloro-5-methyl-dienelactone <-> H(+) + 2-chloro-5-methyl-maleylacetate  (intracellular)
   Genes: TVNIR_0245

3. Toluene,NADPH:oxogen oxidoreductase (3-hydroxylating) (MNXR15357_i), EC 1.14.13.-
   H2O + 3-phenylphenol + NADP(+) <-> H(+) + dioxygen + NADPH + toluene  (intracellular)
   Genes: TVNIR_3372

4. toluene,NADH:oxygen oxidoreductase (1,2-hydroxylating) (MNXR7592_i), EC 1.14.12.11
   H(+) + NADH(2-) + dioxygen + toluene <-> toluene-cis-1,2-dihydrodiol + NAD(+)  (intracellular)
   Genes: TVNIR_1838